Pathway: Vitamin B6 metabolism - Synechococcus sp. KORDI-52
KEGG pathway synd00750
Organism: Synechococcus sp. KORDI-52 (Prokaryotes > Bacteria > Cyanobacteriota > Synechococcus)
Genes are placed on KEGG's reference pathway by orthology. The organism may not use every step.
Class: Metabolism > Metabolism of cofactors and vitamins

Pyridoxal phosphate biosynthesis, erythrose-4P => pyridoxal-P (module M00124, partly present)
1) D-Erythrose 4-phosphate <=> 4-Phospho-D-erythronate. Reaction R01825. No gene is listed for this step.
2) 4-Phospho-D-erythronate <=> 2-Oxo-3-hydroxy-4-phosphobutanoate. Reaction R04210. No gene is listed for this step.
3) 2-Oxo-3-hydroxy-4-phosphobutanoate <=> O-Phospho-4-hydroxy-L-threonine. Reaction R05085. No gene is listed for this step.
4) O-Phospho-4-hydroxy-L-threonine => 2-Amino-3-oxo-4-phosphonooxybutyrate. O-Phospho-4-hydroxy-L-threonine + NAD+ <=> 2-Amino-3-oxo-4-phosphonooxybutyrate + NADH + H+ (R05681, EC 1.1.1.262). Catalysed by 4-hydroxythreonine-4-phosphate dehydrogenase: pdxA (KR52_02305).
5) 2-Amino-3-oxo-4-phosphonooxybutyrate => 3-Amino-2-oxopropyl phosphate. 2-Amino-3-oxo-4-phosphonooxybutyrate <=> 3-Amino-2-oxopropyl phosphate + CO2 (R07406, EC 1.1.1.262). Catalysed by 4-hydroxythreonine-4-phosphate dehydrogenase: pdxA.
6) 3-Amino-2-oxopropyl phosphate => Pyridoxine phosphate. 3-Amino-2-oxopropyl phosphate + 1-Deoxy-D-xylulose 5-phosphate <=> Pyridoxine phosphate + Orthophosphate + 2 H2O (R05838, EC 2.6.99.2). Catalysed by pyridoxine 5-phosphate synthase: KR52_07930.
7) Pyridoxine phosphate => Pyridoxal phosphate. Pyridoxine phosphate + Oxygen <=> Hydrogen peroxide + Pyridoxal phosphate (R00278, EC 1.4.3.5). Catalysed by pyridoxamine 5'-phosphate oxidase: KR52_07575.

Further reactions
O-Phospho-4-hydroxy-L-threonine => 4-Hydroxy-L-threonine. O-Phospho-4-hydroxy-L-threonine + H2O <=> 4-Hydroxy-L-threonine + Orthophosphate (R05086, EC 4.2.3.1). Catalysed by threonine synthase: KR52_02470.
Pyridoxine <=> Pyridoxal. Pyridoxine + NADP+ <=> Pyridoxal + NADPH + H+ (R01708, EC 1.1.1.65). Catalysed by pyridoxine 4-dehydrogenase: KR52_00360.
Pyridoxine <=> Pyridoxal. Pyridoxine + Oxygen <=> Pyridoxal + Hydrogen peroxide (R01711, EC 1.4.3.5). Catalysed by pyridoxamine 5'-phosphate oxidase: KR52_07575.
Pyridoxamine phosphate => Pyridoxal phosphate. Pyridoxamine phosphate + H2O + Oxygen <=> Pyridoxal phosphate + Ammonia + Hydrogen peroxide (R00277, EC 1.4.3.5). Catalysed by pyridoxamine 5'-phosphate oxidase: KR52_07575.
Pyridoxamine <=> Pyridoxal. Pyridoxamine + H2O + Oxygen <=> Pyridoxal + Ammonia + Hydrogen peroxide (R01710, EC 1.4.3.5). Catalysed by pyridoxamine 5'-phosphate oxidase: KR52_07575.
